Pathway: Degradation of aromatic compounds - Carnobacterium divergens
KEGG pathway cdj01220
Organism: Carnobacterium divergens (Prokaryotes > Bacteria > Bacilli > Carnobacterium)
Genes are placed on KEGG's reference pathway by orthology. The organism may not use every step.
Class: Pathway map

Reactions:
  2-Hydroxymuconate <=> gamma-Oxalocrotonate (R03966, EC 5.3.2.6). Catalysed by 4-oxalocrotonate tautomerase: BFC22_03115.
  Acetaldehyde => Acetyl-CoA. Acetaldehyde + CoA + NAD+ <=> Acetyl-CoA + NADH + H+ (R00228, EC 1.2.1.10). Catalysed by acetaldehyde dehydrogenase / alcohol dehydrogenase: BFC22_09315.
  2-Hydroxy-5-methyl-cis,cis-muconate <=> 2-Oxo-5-methyl-cis-muconate (R05389, EC 5.3.2.6). Catalysed by 4-oxalocrotonate tautomerase: BFC22_03115.
  2-Carboxy-2,5-dihydro-5-oxofuran-2-acetate => 2-Oxo-2,3-dihydrofuran-5-acetate. 2-Carboxy-2,5-dihydro-5-oxofuran-2-acetate <=> 2-Oxo-2,3-dihydrofuran-5-acetate + CO2 (R03470, EC 4.1.1.44). Catalysed by 4-carboxymuconolactone decarboxylase: BFC22_11515.
  1-Hydroxymethylnaphthalene => 1-Naphthaldehyde. 1-Hydroxymethylnaphthalene + NAD+ <=> 1-Naphthaldehyde + NADH + H+ (R06917, EC 1.1.1.1). Catalysed by acetaldehyde dehydrogenase / alcohol dehydrogenase: BFC22_09315; alcohol dehydrogenase, propanol-preferring: BFC22_04100.
  (2-Naphthyl)methanol => 2-Naphthaldehyde. (2-Naphthyl)methanol + NAD+ <=> 2-Naphthaldehyde + NADH + H+ (R06927, EC 1.1.1.1). Catalysed by acetaldehyde dehydrogenase / alcohol dehydrogenase: BFC22_09315; alcohol dehydrogenase, propanol-preferring: BFC22_04100.
